# Chloroalkane and chloroalkene degradation - Pseudomonas putida BIRD-1
KEGG pathway ppb00625
Organism: Pseudomonas putida BIRD-1 (Prokaryotes > Bacteria > other Gammaproteobacteria > Pseudomonas)
The steps and any description are KEGG's general ones. This genome's genes are matched to them by orthology.
Class: Metabolism > Xenobiotics biodegradation and metabolism

Reactions:
Formaldehyde => Formate. Formaldehyde + NAD+ + H2O <=> Formate + NADH + H+ (R00604, EC 1.2.1.46). Catalysed by glutathione-independent formaldehyde dehydrogenase: PPUBIRD1_0359.
2-Chloroethanol => Chloroacetaldehyde. 2-Chloroethanol + 2 Ferricytochrome c <=> Chloroacetaldehyde + 2 Ferrocytochrome c + 2 H+ (R05285, EC 1.1.2.8). Catalysed by alcohol dehydrogenase (cytochrome c): PPUBIRD1_2997, qedH (PPUBIRD1_3002).
Chloroacetaldehyde => Chloroacetic acid. Chloroacetaldehyde + NAD+ + H2O <=> Chloroacetic acid + NADH + H+ (R05286, EC 1.2.1.3). Catalysed by aldehyde dehydrogenase (NAD+): PPUBIRD1_2101.
trans-3-Chloro-2-propene-1-ol => trans-3-Chloroallyl aldehyde. trans-3-Chloro-2-propene-1-ol + NAD+ <=> trans-3-Chloroallyl aldehyde + NADH + H+ (R05233, EC 1.1.1.1). Catalysed by S-(hydroxymethyl)glutathione dehydrogenase / alcohol dehydrogenase: PPUBIRD1_3999; alcohol dehydrogenase, propanol-preferring: PPUBIRD1_1896.
trans-3-Chloroallyl aldehyde => trans-3-Chloroacrylic acid. trans-3-Chloroallyl aldehyde + H2O <=> trans-3-Chloroacrylic acid + 2 H+ (R05237, EC 1.2.1.3). Catalysed by aldehyde dehydrogenase (NAD+): PPUBIRD1_2101.
cis-3-Chloro-2-propene-1-ol => cis-3-Chloroallyl aldehyde. cis-3-Chloro-2-propene-1-ol + NAD+ <=> cis-3-Chloroallyl aldehyde + NADH + H+ (R05234, EC 1.1.1.1). Catalysed by S-(hydroxymethyl)glutathione dehydrogenase / alcohol dehydrogenase: PPUBIRD1_3999; alcohol dehydrogenase, propanol-preferring: PPUBIRD1_1896.
cis-3-Chloroallyl aldehyde => cis-3-Chloroacrylic acid. cis-3-Chloroallyl aldehyde + H2O <=> cis-3-Chloroacrylic acid + 2 H+ (R05238, EC 1.2.1.3). Catalysed by aldehyde dehydrogenase (NAD+): PPUBIRD1_2101.
